Biosynthesis of cofactors - Blastochloris viridis (part 2 of 2)
KEGG pathway bvr01240
Organism: Blastochloris viridis (Prokaryotes > Bacteria > Alphaproteobacteria > Blastochloris)
Projected from a reference pathway through KEGG orthologs, so not all of it need apply to this organism.

## Pimeloyl-ACP biosynthesis, BioC-BioH pathway, malonyl-ACP => pimeloyl-ACP (module M00572, partly present)
8) 3-Hydroxypimeloyl-[acp] methyl ester => Enoylpimeloyl-[acp] methyl ester. 3-Hydroxypimeloyl-[acp] methyl ester <=> Enoylpimeloyl-[acp] methyl ester + H2O (R10121, EC 4.2.1.59). Catalysed by 3-hydroxyacyl-[acyl-carrier-protein] dehydratase: BVIR_1056, BVIR_2427.
9) Enoylpimeloyl-[acp] methyl ester => Pimeloyl-[acyl-carrier protein] methyl ester. Enoylpimeloyl-[acp] methyl ester + NADPH + H+ <=> Pimeloyl-[acyl-carrier protein] methyl ester + NADP+ (R10122, EC 1.3.1.10). Catalysed by enoyl-[acyl-carrier protein] reductase I: BVIR_1962, BVIR_3154.
10) Pimeloyl-[acyl-carrier protein] methyl ester => Pimeloyl-[acyl-carrier protein]. Reaction R09725. No gene is listed for this step.

## Menaquinone biosynthesis, chorismate (+ polyprenyl-PP) => menaquinol (module M00116, partly present)
1) Chorismate <=> Isochorismate (R01717, EC 5.4.4.2). Catalysed by menaquinone-specific isochorismate synthase: BVIR_918.
2) Isochorismate => 2-Succinyl-5-enolpyruvyl-6-hydroxy-3-cyclohexene-1-carboxylate. Isochorismate + 2-Oxoglutarate <=> 2-Succinyl-5-enolpyruvyl-6-hydroxy-3-cyclohexene-1-carboxylate + CO2 (R08165, EC 2.2.1.9). Catalysed by 2-succinyl-5-enolpyruvyl-6-hydroxy-3-cyclohexene-1-carboxylate synthase: BVIR_917.
3) 2-Succinyl-5-enolpyruvyl-6-hydroxy-3-cyclohexene-1-carboxylate => (1R,6R)-6-Hydroxy-2-succinylcyclohexa-2,4-diene-1-carboxylate. 2-Succinyl-5-enolpyruvyl-6-hydroxy-3-cyclohexene-1-carboxylate <=> (1R,6R)-6-Hydroxy-2-succinylcyclohexa-2,4-diene-1-carboxylate + Pyruvate (R08166, EC 4.2.99.20). Catalysed by 2-succinyl-6-hydroxy-2,4-cyclohexadiene-1-carboxylate synthase: BVIR_916.
4) (1R,6R)-6-Hydroxy-2-succinylcyclohexa-2,4-diene-1-carboxylate => 2-Succinylbenzoate. Reaction R04031. No gene is listed for this step.
5) 2-Succinylbenzoate => 2-Succinylbenzoyl-CoA. ATP + 2-Succinylbenzoate + CoA <=> AMP + Diphosphate + 2-Succinylbenzoyl-CoA (R04030, EC 6.2.1.26). Catalysed by o-succinylbenzoate---CoA ligase: BVIR_913.
6) 2-Succinylbenzoyl-CoA => 1,4-Dihydroxy-2-naphthoyl-CoA. 2-Succinylbenzoyl-CoA <=> 1,4-Dihydroxy-2-naphthoyl-CoA + H2O (R07263, EC 4.1.3.36). Catalysed by naphthoate synthase: BVIR_915.
7) 1,4-Dihydroxy-2-naphthoyl-CoA => 1,4-Dihydroxy-2-naphthoate. Reaction R07262. No gene is listed for this step.
8) 1,4-Dihydroxy-2-naphthoate + all-trans-Polyprenyl diphosphate => Demethylmenaquinol. all-trans-Polyprenyl diphosphate + 1,4-Dihydroxy-2-naphthoate <=> Demethylmenaquinol + Diphosphate + CO2 (R10757, EC 2.5.1.74). Catalysed by 1,4-dihydroxy-2-naphthoate polyprenyltransferase: BVIR_563.
9) Demethylmenaquinol => Menaquinol. Demethylmenaquinol + S-Adenosyl-L-methionine <=> Menaquinol + S-Adenosyl-L-homocysteine (R09736, EC 2.1.1.163). Catalysed by demethylmenaquinone methyltransferase / 2-methoxy-6-polyprenyl-1,4-benzoquinol methylase: BVIR_3183, BVIR_562.

## Tetrahydrofolate biosynthesis, mediated by ribA and trpF, GTP => THF (module M00840, partly present)
1) GTP => 2,5-Diamino-6-(5-phospho-D-ribosylamino)pyrimidin-4(3H)-one. Reaction R00425 (BVIR_3035, BVIR_1959), as in step 1 of module M00125.
2) 2,5-Diamino-6-(5-phospho-D-ribosylamino)pyrimidin-4(3H)-one => Dihydroneopterin phosphate. Reaction R11072. No gene is listed for this step.
3) Dihydroneopterin phosphate => 7,8-Dihydroneopterin. Reaction R04621. No gene is listed for this step.
4) 7,8-Dihydroneopterin => 6-(Hydroxymethyl)-7,8-dihydropterin. 7,8-Dihydroneopterin <=> Glycolaldehyde + 6-(Hydroxymethyl)-7,8-dihydropterin (R03504, EC 4.1.2.25). Catalysed by 7,8-dihydroneopterin aldolase/epimerase/oxygenase: BVIR_2636.
5) 6-(Hydroxymethyl)-7,8-dihydropterin => 6-Hydroxymethyl-7,8-dihydropterin diphosphate. ATP + 6-(Hydroxymethyl)-7,8-dihydropterin <=> AMP + 6-Hydroxymethyl-7,8-dihydropterin diphosphate (R03503, EC 2.7.6.3). Catalysed by 2-amino-4-hydroxy-6-hydroxymethyldihydropteridine diphosphokinase: BVIR_2637.
6) From the product of step 4: 6-(Hydroxymethyl)-7,8-dihydropterin => Dihydropteroate. 6-(Hydroxymethyl)-7,8-dihydropterin + 4-Aminobenzoate <=> Dihydropteroate + H2O (R03066, EC 2.5.1.15). Catalysed by dihydropteroate synthase: BVIR_2635.
7) From the product of step 5: 6-Hydroxymethyl-7,8-dihydropterin diphosphate => Dihydropteroate. 6-Hydroxymethyl-7,8-dihydropterin diphosphate + 4-Aminobenzoate <=> Diphosphate + Dihydropteroate (R03067, EC 2.5.1.15). Catalysed by dihydropteroate synthase: BVIR_2635.
8) Dihydropteroate => Dihydrofolate. ATP + Dihydropteroate + L-Glutamate <=> ADP + Orthophosphate + Dihydrofolate (R02237, EC 6.3.2.12, 6.3.2.17). Catalysed by dihydrofolate synthase / folylpolyglutamate synthase: BVIR_3242.
9) Dihydrofolate <=> Tetrahydrofolate. Tetrahydrofolate + NAD+ <=> Dihydrofolate + NADH + H+ (R00936, EC 1.5.1.3). Catalysed by dihydrofolate reductase: BVIR_3050. Alternatively: Tetrahydrofolate + NADP+ <=> Dihydrofolate + NADPH + H+ (R00939, EC 1.5.1.3). Catalysed by dihydrofolate reductase: BVIR_3050.

## Ubiquinone biosynthesis, O2-independent, prokaryotes, chorismate (+ polyprenyl-PP) => ubiquinol (module M00989, partly present)
1) Chorismate <=> 4-Hydroxybenzoate. Reaction R01302. No gene is listed for this step.
2) 4-Hydroxybenzoate + all-trans-Polyprenyl diphosphate => 4-Hydroxy-3-polyprenylbenzoate. all-trans-Polyprenyl diphosphate + 4-Hydroxybenzoate <=> 4-Hydroxy-3-polyprenylbenzoate + Diphosphate (R05000, EC 2.5.1.39). Catalysed by 4-hydroxybenzoate polyprenyltransferase: BVIR_752.
3) 4-Hydroxy-3-polyprenylbenzoate => 2-Polyprenylphenol. 2-Polyprenylphenol + CO2 <=> 4-Hydroxy-3-polyprenylbenzoate (R04985, EC 4.1.1.98). Catalysed by 4-hydroxy-3-polyprenylbenzoate decarboxylase: BVIR_2623; flavin prenyltransferase: BVIR_2595.
4) 2-Polyprenylphenol => 2-Polyprenyl-6-hydroxyphenol. 2-Polyprenylphenol + Prephenate + Acceptor <=> 2-Polyprenyl-6-hydroxyphenol + Phenylpyruvate + CO2 + Reduced acceptor (R13439, EC 1.97.1.15). Catalysed by 2-(all-trans-polyprenyl)phenol 6-hydroxylase (prephenate) UbiU: BVIR_2625; 2-(all-trans-polyprenyl)phenol 6-hydroxylase (prephenate) UbiV: BVIR_2626.
5) 2-Polyprenyl-6-hydroxyphenol => 2-Polyprenyl-6-methoxyphenol. 2-Polyprenyl-6-hydroxyphenol + S-Adenosyl-L-methionine <=> 2-Polyprenyl-6-methoxyphenol + S-Adenosyl-L-homocysteine (R08769, EC 2.1.1.222). Catalysed by 2-polyprenyl-6-hydroxyphenyl methylase / 3-demethylubiquinone-9 3-methyltransferase: BVIR_297.
6) 2-Polyprenyl-6-methoxyphenol => 2-Methoxy-6-all-trans-polyprenyl-1,4-benzoquinol. 2-Polyprenyl-6-methoxyphenol + Prephenate + Acceptor <=> 2-Methoxy-6-all-trans-polyprenyl-1,4-benzoquinol + Phenylpyruvate + CO2 + Reduced acceptor (R13440, EC 1.97.1.15). Catalysed by 2-(all-trans-polyprenyl)phenol 6-hydroxylase (prephenate) UbiU: BVIR_2625; 2-(all-trans-polyprenyl)phenol 6-hydroxylase (prephenate) UbiV: BVIR_2626.
7) 2-Methoxy-6-all-trans-polyprenyl-1,4-benzoquinol => 5-Methoxy-2-methyl-3-(all-trans-polyprenyl)benzene-1,4-diol. S-Adenosyl-L-methionine + 2-Methoxy-6-all-trans-polyprenyl-1,4-benzoquinol <=> S-Adenosyl-L-homocysteine + 5-Methoxy-2-methyl-3-(all-trans-polyprenyl)benzene-1,4-diol (R09737, EC 2.1.1.201). Catalysed by demethylmenaquinone methyltransferase / 2-methoxy-6-polyprenyl-1,4-benzoquinol methylase: BVIR_3183, BVIR_562.
8) 5-Methoxy-2-methyl-3-(all-trans-polyprenyl)benzene-1,4-diol => 3-Demethylubiquinol. 5-Methoxy-2-methyl-3-(all-trans-polyprenyl)benzene-1,4-diol + Prephenate + Acceptor <=> 3-Demethylubiquinol + Phenylpyruvate + CO2 + Reduced acceptor (R13441, EC 1.97.1.15). Catalysed by 2-(all-trans-polyprenyl)phenol 6-hydroxylase (prephenate) UbiU: BVIR_2625; 2-(all-trans-polyprenyl)phenol 6-hydroxylase (prephenate) UbiV: BVIR_2626.
9) 3-Demethylubiquinol => Ubiquinol. S-Adenosyl-L-methionine + 3-Demethylubiquinol <=> S-Adenosyl-L-homocysteine + Ubiquinol (R12657, EC 2.1.1.64). Catalysed by 2-polyprenyl-6-hydroxyphenyl methylase / 3-demethylubiquinone-9 3-methyltransferase: BVIR_297.

## De novo pyrimidine biosynthesis, glutamine (+ PRPP) => UMP (module M00051, partly present)
1) L-Glutamine => Carbamoyl phosphate. 2 ATP + L-Glutamine + HCO3- + H2O <=> 2 ADP + Orthophosphate + L-Glutamate + Carbamoyl phosphate (R00575, EC 6.3.5.5). Catalysed by carbamoyl-phosphate synthase large subunit: BVIR_872; carbamoyl-phosphate synthase small subunit: BVIR_894.
2) Carbamoyl phosphate => N-Carbamoyl-L-aspartate. Carbamoyl phosphate + L-Aspartate <=> Orthophosphate + N-Carbamoyl-L-aspartate (R01397, EC 2.1.3.2). Catalysed by aspartate carbamoyltransferase catalytic subunit: BVIR_1655.
3) N-Carbamoyl-L-aspartate => (S)-Dihydroorotate. (S)-Dihydroorotate + H2O <=> N-Carbamoyl-L-aspartate (R01993, EC 3.5.2.3). Catalysed by dihydroorotase: BVIR_1656, BVIR_698.
4) (S)-Dihydroorotate => Orotate. (S)-Dihydroorotate + Quinone <=> Orotate + Hydroquinone (R01868, EC 1.3.5.2). Catalysed by dihydroorotate dehydrogenase: BVIR_3080.
5) Orotate + 5-Phospho-alpha-D-ribose 1-diphosphate => Orotidine 5'-phosphate. Orotidine 5'-phosphate + Diphosphate <=> Orotate + 5-Phospho-alpha-D-ribose 1-diphosphate (R01870, EC 2.4.2.10). Catalysed by orotate phosphoribosyltransferase: BVIR_697.
6) Orotidine 5'-phosphate => UMP. Orotidine 5'-phosphate <=> UMP + CO2 (R00965, EC 4.1.1.23). Catalysed by orotidine-5'-phosphate decarboxylase: BVIR_2933.

## Pyridoxal phosphate biosynthesis, erythrose-4P => pyridoxal-P (module M00124, partly present)
1) D-Erythrose 4-phosphate <=> 4-Phospho-D-erythronate. Reaction R01825. No gene is listed for this step.
2) 4-Phospho-D-erythronate <=> 2-Oxo-3-hydroxy-4-phosphobutanoate. Reaction R04210. No gene is listed for this step.
3) 2-Oxo-3-hydroxy-4-phosphobutanoate <=> O-Phospho-4-hydroxy-L-threonine. O-Phospho-4-hydroxy-L-threonine + 2-Oxoglutarate <=> 2-Oxo-3-hydroxy-4-phosphobutanoate + L-Glutamate (R05085, EC 2.6.1.52). Catalysed by phosphoserine aminotransferase: BVIR_3041.
4) O-Phospho-4-hydroxy-L-threonine => 2-Amino-3-oxo-4-phosphonooxybutyrate. O-Phospho-4-hydroxy-L-threonine + NAD+ <=> 2-Amino-3-oxo-4-phosphonooxybutyrate + NADH + H+ (R05681, EC 1.1.1.262). Catalysed by 4-hydroxythreonine-4-phosphate dehydrogenase: BVIR_680.
5) 2-Amino-3-oxo-4-phosphonooxybutyrate => 3-Amino-2-oxopropyl phosphate. 2-Amino-3-oxo-4-phosphonooxybutyrate <=> 3-Amino-2-oxopropyl phosphate + CO2 (R07406, EC 1.1.1.262). Catalysed by 4-hydroxythreonine-4-phosphate dehydrogenase: BVIR_680.
6) 3-Amino-2-oxopropyl phosphate => Pyridoxine phosphate. 3-Amino-2-oxopropyl phosphate + 1-Deoxy-D-xylulose 5-phosphate <=> Pyridoxine phosphate + Orthophosphate + 2 H2O (R05838, EC 2.6.99.2). Catalysed by pyridoxine 5-phosphate synthase: BVIR_809.
7) Pyridoxine phosphate => Pyridoxal phosphate. Pyridoxine phosphate + Oxygen <=> Hydrogen peroxide + Pyridoxal phosphate (R00278, EC 1.4.3.5). Catalysed by pyridoxamine 5'-phosphate oxidase: BVIR_1965.

## Pantothenate biosynthesis, valine/L-aspartate => pantothenate (module M00119, partly present)
1) L-Valine <=> 3-Methyl-2-oxobutanoic acid. L-Valine + 2-Oxoglutarate <=> 3-Methyl-2-oxobutanoic acid + L-Glutamate (R01214, EC 2.6.1.42). Catalysed by branched-chain amino acid aminotransferase: BVIR_2453.
2) 3-Methyl-2-oxobutanoic acid => 2-Dehydropantoate. 5,10-Methylenetetrahydrofolate + 3-Methyl-2-oxobutanoic acid + H2O <=> Tetrahydrofolate + 2-Dehydropantoate (R01226, EC 2.1.2.11). Catalysed by 3-methyl-2-oxobutanoate hydroxymethyltransferase: BVIR_657.
3) 2-Dehydropantoate => (R)-Pantoate. Reaction R02472. No gene is listed for this step.
4) New starting compound: L-Aspartate => beta-Alanine. L-Aspartate <=> beta-Alanine + CO2 (R00489, EC 4.1.1.11). Catalysed by aspartate 1-decarboxylase: BVIR_423.
5) (R)-Pantoate + beta-Alanine => Pantothenate. ATP + (R)-Pantoate + beta-Alanine <=> AMP + Diphosphate + Pantothenate (R02473, EC 6.3.2.1). Catalysed by pantoate--beta-alanine ligase: BVIR_1453.

## C1-unit interconversion, prokaryotes (module M00140, partly present)
1) Tetrahydrofolate => 5,10-Methylenetetrahydrofolate. 5,10-Methylenetetrahydrofolate + Glycine + H2O <=> Tetrahydrofolate + L-Serine (R00945, EC 2.1.2.1). Catalysed by glycine hydroxymethyltransferase: BVIR_2190.
2) 5,10-Methylenetetrahydrofolate <=> 5,10-Methenyltetrahydrofolate. 5,10-Methylenetetrahydrofolate + NADP+ <=> 5,10-Methenyltetrahydrofolate + NADPH (R01220, EC 1.5.1.5). Catalysed by methylenetetrahydrofolate dehydrogenase (NADP+) / methenyltetrahydrofolate cyclohydrolase: BVIR_2991.
3) 5,10-Methenyltetrahydrofolate <=> 10-Formyltetrahydrofolate. 5,10-Methenyltetrahydrofolate + H2O <=> 10-Formyltetrahydrofolate + H+ (R01655, EC 3.5.4.9). Catalysed by methylenetetrahydrofolate dehydrogenase (NADP+) / methenyltetrahydrofolate cyclohydrolase: BVIR_2991.
4) 10-Formyltetrahydrofolate => Tetrahydrofolate. Reaction R00943. No gene is listed for this step.

## Thiamine biosynthesis, archaea, AIR (+ NAD+) => TMP/TPP (module M00896, partly present)
1) Glycine + NAD+ => ADP-5-ethyl-4-methylthiazole-2-carboxylate. Reaction R12026. No gene is listed for this step.
2) ADP-5-ethyl-4-methylthiazole-2-carboxylate => 2-(2-Carboxy-4-methylthiazol-5-yl)ethyl phosphate. Reaction R10711. No gene is listed for this step.
3) New starting compound: Aminoimidazole ribotide => 4-Amino-2-methyl-5-(phosphooxymethyl)pyrimidine. Aminoimidazole ribotide + S-Adenosyl-L-methionine <=> 4-Amino-2-methyl-5-(phosphooxymethyl)pyrimidine + 5'-Deoxyadenosine + L-Methionine + Formate + CO (R03472, EC 4.1.99.17). Catalysed by phosphomethylpyrimidine synthase: BVIR_3049.
4) 4-Amino-2-methyl-5-(phosphooxymethyl)pyrimidine => 4-Amino-5-hydroxymethyl-2-methylpyrimidine diphosphate. ATP + 4-Amino-2-methyl-5-(phosphooxymethyl)pyrimidine <=> ADP + 4-Amino-5-hydroxymethyl-2-methylpyrimidine diphosphate (R04509, EC 2.7.4.7). Catalysed by hydroxymethylpyrimidine/phosphomethylpyrimidine kinase: BVIR_941.
5) 4-Amino-5-hydroxymethyl-2-methylpyrimidine diphosphate + 2-(2-Carboxy-4-methylthiazol-5-yl)ethyl phosphate => Thiamin monophosphate. 4-Amino-5-hydroxymethyl-2-methylpyrimidine diphosphate + 2-(2-Carboxy-4-methylthiazol-5-yl)ethyl phosphate <=> Thiamin monophosphate + Diphosphate + CO2 (R10712, EC 2.5.1.3). Catalysed by thiamine-phosphate pyrophosphorylase: BVIR_1932, BVIR_235, BVIR_940.
6) Thiamin monophosphate => Thiamin diphosphate. Reaction R00617. No gene is listed for this step.

## Further reactions
  1-Deoxy-D-xylulose 5-phosphate + Iminoglycine + Thiocarboxy-[sulfur-carrier protein] => 2-[(2R,5Z)-2-Carboxy-4-methylthiazol-5(2H)-ylidene]ethyl phosphate. 1-Deoxy-D-xylulose 5-phosphate + Iminoglycine + Thiocarboxy-[sulfur-carrier protein] <=> 2-[(2R,5Z)-2-Carboxy-4-methylthiazol-5(2H)-ylidene]ethyl phosphate + Sulfur-carrier protein + 2 H2O (R10247, EC 2.8.1.10). Catalysed by thiazole synthase: BVIR_1933.
  2-Polyprenyl-6-methoxyphenol => 2-Methoxy-6-all-trans-polyprenyl-1,4-benzoquinol. 2-Polyprenyl-6-methoxyphenol + Oxygen <=> 2-Methoxy-6-all-trans-polyprenyl-1,4-benzoquinol + H2O (R12658, EC 1.14.13.-). Catalysed by 2-octaprenyl-6-methoxyphenol hydroxylase: BVIR_110, BVIR_1801.
  Coproporphyrin III => Fe-coproporphyrin III. Fe-coproporphyrin III + 2 H+ <=> Coproporphyrin III + Fe2+ (R11329, EC 4.99.1.9). Catalysed by protoporphyrin/coproporphyrin ferrochelatase: BVIR_713.
  Glycine => 5-Aminolevulinate. Succinyl-CoA + Glycine <=> 5-Aminolevulinate + CoA + CO2 (R00830, EC 2.3.1.37). Catalysed by 5-aminolevulinate synthase: BVIR_560.
  Sirohydrochlorin => Siroheme. Siroheme + 2 H+ <=> Fe2+ + Sirohydrochlorin (R02864, EC 4.99.1.4). Catalysed by uroporphyrin-III C-methyltransferase / precorrin-2 dehydrogenase / sirohydrochlorin ferrochelatase: BVIR_2058.
  D-Glucose 1-phosphate => UDP-glucose. UTP + D-Glucose 1-phosphate <=> Diphosphate + UDP-glucose (R00289, EC 2.7.7.9). Catalysed by UTP--glucose-1-phosphate uridylyltransferase: BVIR_2576.
  UDP-glucose => UDP-glucuronate. UDP-glucose + H2O + 2 NAD+ <=> UDP-glucuronate + 2 NADH + 2 H+ (R00286, EC 1.1.1.22). Catalysed by UDPglucose 6-dehydrogenase: BVIR_2751.
  (2S)-2-Phospholactate => (2S)-Lactyl-2-diphospho-5'-guanosine. (2S)-2-Phospholactate + GTP <=> (2S)-Lactyl-2-diphospho-5'-guanosine + Diphosphate (R09397, EC 2.7.7.68). Catalysed by 2-phospho-L-lactate/phosphoenolpyruvate guanylyltransferase: BVIR_2252.
  Dethiobiotin => Biotin. Dethiobiotin + Sulfur donor + 2 S-Adenosyl-L-methionine + 2 e- + 2 H+ <=> Biotin + 2 L-Methionine + 2 5'-Deoxyadenosine (R01078, EC 2.8.1.6). Catalysed by biotin synthase: BVIR_1645.
  GTP => 7,8-Dihydroneopterin 3'-triphosphate. GTP + H2O <=> 7,8-Dihydroneopterin 3'-triphosphate + Formate (R00424, EC 3.5.4.16). Catalysed by GTP cyclohydrolase IA: BVIR_1779.
  7,8-Dihydroneopterin 3'-triphosphate => 6-Pyruvoyltetrahydropterin. 7,8-Dihydroneopterin 3'-triphosphate <=> 6-Pyruvoyltetrahydropterin + Triphosphate (R04286, EC 4.2.3.12). Catalysed by 6-pyruvoyltetrahydropterin/6-carboxytetrahydropterin synthase: BVIR_1306.
  4-Methyl-5-(2-phosphooxyethyl)thiazole + 4-Amino-5-hydroxymethyl-2-methylpyrimidine diphosphate => Thiamin monophosphate. 4-Amino-5-hydroxymethyl-2-methylpyrimidine diphosphate + 4-Methyl-5-(2-phosphooxyethyl)thiazole <=> Diphosphate + Thiamin monophosphate (R03223, EC 2.5.1.3). Catalysed by thiamine-phosphate pyrophosphorylase: BVIR_1932, BVIR_235, BVIR_940.
  NAD+ => NADP+. ATP + NAD+ <=> ADP + NADP+ (R00104, EC 2.7.1.23). Catalysed by NAD+ kinase: BVIR_1266.
  Dihydrofolate <=> Folate. Dihydrofolate + NAD+ <=> Folate + NADH + H+ (R02235, EC 1.5.1.3). Catalysed by dihydrofolate reductase: BVIR_3050.
  Folate => Tetrahydrofolate. Tetrahydrofolate + 2 NAD+ <=> Folate + 2 NADH + 2 H+ (R00937, EC 1.5.1.3). Catalysed by dihydrofolate reductase: BVIR_3050.
  Tetrahydrofolate <=> THF-L-glutamate. ATP + Tetrahydrofolate + L-Glutamate <=> ADP + Orthophosphate + THF-L-glutamate (R00942, EC 6.3.2.17). Catalysed by dihydrofolate synthase / folylpolyglutamate synthase: BVIR_3242.
  Folate => Tetrahydrofolate. Tetrahydrofolate + 2 NADP+ <=> Folate + 2 NADPH + 2 H+ (R00940, EC 1.5.1.3). Catalysed by dihydrofolate reductase: BVIR_3050.
  Dihydrofolate <=> Folate. Dihydrofolate + NADP+ <=> Folate + NADPH + H+ (R02236, EC 1.5.1.3). Catalysed by dihydrofolate reductase: BVIR_3050.
  UDP-glucuronate <=> UDP-D-galacturonate (R01385, EC 5.1.3.6). Catalysed by UDP-glucuronate 4-epimerase: BVIR_925.
  4-Amino-5-hydroxymethyl-2-methylpyrimidine => 4-Amino-2-methyl-5-(phosphooxymethyl)pyrimidine. ATP + 4-Amino-5-hydroxymethyl-2-methylpyrimidine <=> ADP + 4-Amino-2-methyl-5-(phosphooxymethyl)pyrimidine (R03471, EC 2.7.1.49). Catalysed by hydroxymethylpyrimidine/phosphomethylpyrimidine kinase: BVIR_941.
  5-(2-Hydroxyethyl)-4-methylthiazole => 4-Methyl-5-(2-phosphooxyethyl)thiazole. ATP + 5-(2-Hydroxyethyl)-4-methylthiazole <=> ADP + 4-Methyl-5-(2-phosphooxyethyl)thiazole (R04448, EC 2.7.1.50). Catalysed by hydroxyethylthiazole kinase: BVIR_939.
  Enzyme N6-(dihydrolipoyl)lysine <=> Enzyme N6-(lipoyl)lysine. Enzyme N6-(dihydrolipoyl)lysine + NAD+ <=> Enzyme N6-(lipoyl)lysine + NADH + H+ (R07618, EC 1.8.1.4). Catalysed by dihydrolipoyl dehydrogenase: BVIR_1925, BVIR_2641.
  Pyridoxal <=> Pyridoxal phosphate. ATP + Pyridoxal <=> ADP + Pyridoxal phosphate (R00174, EC 2.7.1.35). Catalysed by pyridoxine kinase: BVIR_3208.
  L-Methionine => S-Adenosyl-L-methionine. Orthophosphate + Diphosphate + S-Adenosyl-L-methionine <=> ATP + L-Methionine + H2O (R00177, EC 2.5.1.6). Catalysed by S-adenosylmethionine synthetase: BVIR_622.
  Pyridoxine <=> Pyridoxine phosphate. ATP + Pyridoxine <=> ADP + Pyridoxine phosphate (R01909, EC 2.7.1.35). Catalysed by pyridoxine kinase: BVIR_3208.
  L-Cysteine => [Enzyme]-S-sulfanylcysteine. [Enzyme]-cysteine + L-Cysteine <=> [Enzyme]-S-sulfanylcysteine + L-Alanine (R07460, EC 2.8.1.7). Catalysed by cysteine desulfurase: BVIR_1138, BVIR_2278.
  Reduced FMN => Dimethylbenzimidazole. Reduced FMN + Oxygen <=> Dimethylbenzimidazole + D-Erythrose 4-phosphate + H2O (R09083, EC 1.13.11.79). Catalysed by 5,6-dimethylbenzimidazole synthase: BVIR_899.
  7,8-Dihydrobiopterin => Tetrahydrobiopterin. Tetrahydrobiopterin + NADP+ <=> 7,8-Dihydrobiopterin + NADPH + H+ (R11765, EC 1.5.1.3). Catalysed by dihydrofolate reductase: BVIR_3050.
  THF-polyglutamate <=> THF-polyglutamate. ATP + THF-polyglutamate(n) + L-Glutamate <=> ADP + Orthophosphate + THF-polyglutamate(n+1) (R04241, EC 6.3.2.17). Catalysed by dihydrofolate synthase / folylpolyglutamate synthase: BVIR_3242.

## Other genes on the map
  BVIR_2624: SCP-2 sterol transfer family protein [K24843]

## Modules complete in this genome
  Adenine ribonucleotide biosynthesis, IMP => ADP,ATP (M00049)
  Pyrimidine ribonucleotide biosynthesis, UMP => UDP/UTP,CDP/CTP (M00052)
  NAD biosynthesis, aspartate => quinolinate => NAD (M00115)
  Glutathione biosynthesis, glutamate => glutathione (M00118)
  Coenzyme A biosynthesis, pantothenate => CoA (M00120)
  Lipoic acid biosynthesis, plants and bacteria, octanoyl-ACP => dihydrolipoyl-E2/H (M00881)
  Molybdenum cofactor biosynthesis, GTP => molybdenum cofactor (M00880)
